A KEGG organism pathway
Organism: Clostridium botulinum F 230613 (Prokaryotes > Bacteria > Clostridia > Clostridium)
Derived from the reference map by orthology, which does not show that the pathway is active here.

Reactions:
  Cys-Gly => Glycine + L-Cysteine. Cys-Gly + H2O <=> L-Cysteine + Glycine (R00899, EC 3.4.13.-). Catalysed by dipeptidase D: pepD-1 (CBF_1460), pepD-2 (CBF_2270), pepD-3 (CBF_2914).
  R-S-Cysteinylglycine => S-Substituted L-cysteine + Glycine. R-S-Cysteinylglycine + H2O <=> S-Substituted L-cysteine + Glycine (R04951, EC 3.4.13.-). Catalysed by dipeptidase D: pepD-1, pepD-2, pepD-3.

Other genes on the map:
  [EC:3.4.13.-]

The pathway described above: Glutathione metabolism - Clostridium botulinum F 230613
KEGG pathway cbm00480
Class: Metabolism > Metabolism of other amino acids
